oxygenic photosynthesis in Chlamydomonas reinhardtii
Subsystem of Chlamydomonas_reinhardtii_SEED_model (Fxe/biomodels), a genome-scale metabolic model of Chlamydomonas reinhardtii. It holds 5 reactions and 26 genes.
The model file names no subsystems; reactions are grouped by the subsystem or pathway that their identifiers have in BiGG, VMH, KEGG or MetaCyc, so a group may be only a fragment of its pathway.

1. TPNH ferredoxin reductase, EC 1.18.1.2
   NADP + H+ + 2 Reduced-ferredoxins → NADPH + 2 Oxidized-ferredoxins  (cytosol_0)
   Genes: Cre03.g180300.t1.2_CDS or Cre16.g683550.t1.2 or Cre11.g476750.t1.2 or Cre11.g476750.t1.2_CDS or Cre16.g683550.t1.2_CDS or Cre01.g039350.t1.2_CDS or Cre01.g039350.t1.2 or Cre03.g180300.t1.2

2. TPNH ferredoxin reductase d0, EC 1.18.1.2
   NADP + H+ + 2 Reduced-ferredoxins → NADPH + 2 Oxidized-ferredoxins  (stroma_0)
   Genes: Cre16.g683550.t1.2_CDS or Cre01.g039350.t1.2_CDS or Cre11.g476750.t1.2_CDS or Cre03.g180300.t1.2_CDS or Cre16.g683550.t1.2 or Cre11.g476750.t1.2 or Cre01.g039350.t1.2 or Cre03.g180300.t1.2

3. plastoquinol plastocyanin reductase, EC 1.10.9.1, 1.10.99.1
   2 Oxidized-Plastocyanins + (all-E)-2,3-dimethyl-5-(3,7,11,15,19,23,27,31,35-nonamethyl-2,6,10,14,18,22,26,30,34-hexatricontanonaenyl)-1,4-benzenediol → 2 H+ + (all-E)-2,3-dimethyl-5-(3,7,11,15,19,23,27,31,35-nonamethyl-2,6,10,14,18,22,26,30,34-hexatricontanonaenyl)-2,5-cyclohexadiene-1-4-dione + 2 Plastocyanin-Reduced  (cytosol_0)
   Genes: Cre11.g467689.t1.1_CDS or Cre11.g467689.t1.1

4. plastoquinol plastocyanin reductase d0, EC 1.10.9.1, 1.10.99.1
   2 Oxidized-Plastocyanins + (all-E)-2,3-dimethyl-5-(3,7,11,15,19,23,27,31,35-nonamethyl-2,6,10,14,18,22,26,30,34-hexatricontanonaenyl)-1,4-benzenediol → 2 H+ + (all-E)-2,3-dimethyl-5-(3,7,11,15,19,23,27,31,35-nonamethyl-2,6,10,14,18,22,26,30,34-hexatricontanonaenyl)-2,5-cyclohexadiene-1-4-dione + 2 Plastocyanin-Reduced  (stroma_0)
   Genes: Cre11.g467689.t1.1_CDS or Cre11.g467689.t1.1

5. H2O:plastoquinone reductase (light-dependent), EC 1.10.3.9
   2 H2O + 4 hn + 2 (all-E)-2,3-dimethyl-5-(3,7,11,15,19,23,27,31,35-nonamethyl-2,6,10,14,18,22,26,30,34-hexatricontanonaenyl)-2,5-cyclohexadiene-1-4-dione → O2 + 2 (all-E)-2,3-dimethyl-5-(3,7,11,15,19,23,27,31,35-nonamethyl-2,6,10,14,18,22,26,30,34-hexatricontanonaenyl)-1,4-benzenediol  (stroma_0)
   Genes: (Cre06.g261000.t1.2 or Cre06.g261000.t1.2_CDS) or (Cre10.g440450.t1.2_CDS or Cre10.g440450.t1.2) or (Cre01.g016750.t1.2_CDS or Cre01.g016600.t1.2 or Cre01.g016750.t1.2 or Cre01.g016600.t1.2_CDS) or (Cre09.g396213.t1.1 or Cre09.g396213.t1.1_CDS) or (Cre12.g550850.t1.2 or Cre12.g550850.t1.2_CDS) or (Cre06.g273700.t1.2 or Cre06.g273700.t1.2_CDS) or (Cre02.g142146.t1.1 or Cre02.g142146.t1.1_CDS)